Alanine and Aspartate Metabolism in an organism or community that the file does not name
Subsystem of 154 (SBRG/bigg_models), a genome-scale metabolic model of an organism or community that the file does not name. It holds 10 reactions and 13 genes.

reaction | equation | compartment | EC | gene rule | PMID
Alanine racemase | L-Alanine <=> D-Alanine | cytosol | 5.1.1.1 | G2583_1451 or G2583_4877 | -
D-Amino acid dehydrogenase | H2O + D-Alanine + Flavin adenine dinucleotide oxidized => Pyruvate + Ammonium + Flavin adenine dinucleotide reduced | cytosol | 1.4.99.1 | G2583_1450 | -
L-alanine transaminase | L-Alanine + 2-Oxoglutarate <=> L-Glutamate + Pyruvate | cytosol | 2.6.1.2 | G2583_2827 or G2583_2912 | -
Aspartate transaminase | L-Aspartate + 2-Oxoglutarate <=> L-Glutamate + Oxaloacetate | cytosol | 2.6.1.1 | G2583_1163 | -
L-asparaginase | L-Asparagine + H2O => Ammonium + L-Aspartate | periplasm | 3.5.1.1, 3.5.1.38, 3.5.5.4 | G2583_3616 | -
VPAMT | L-Alanine + 3-Methyl-2-oxobutanoate => Pyruvate + L-Valine | cytosol | - | G2583_4314 | -
L-asparaginase | H2O + L-Asparagine => Ammonium + L-Aspartate | cytosol | 3.5.1.1, 3.5.1.38, 3.5.5.4 | G2583_2214 or G2583_1056 | -
Asparagine synthase (glutamine-hydrolysing) | ATP + L-Aspartate + H2O + L-Glutamine => L-Asparagine + AMP + Diphosphate + L-Glutamate + H+ | cytosol | 6.3.5.4 | G2583_0835 | -
Asparagine synthetase | ATP + Ammonium + L-Aspartate => Diphosphate + AMP + L-Asparagine + H+ | cytosol | 6.3.1.1, 6.3.5.4 | G2583_4540 | -
L-aspartase | L-Aspartate => Fumarate + Ammonium | cytosol | 4.3.1.1 | G2583_4966 | -

Genes: G2583_1451, G2583_4877, G2583_2827, G2583_2912, G2583_2214, G2583_1056, G2583_3616, G2583_0835, G2583_4540, G2583_4966, G2583_1163, G2583_1450, G2583_4314